# Cardiolipin Biosynthesis CL(12:0/15:0/18:1(11Z)/23:1(9Z)) (PW006896)

Organism: Saccharomyces cerevisiae S288C
Source: YMDB

## Reactions of these enzymes among the pathway's metabolites
1. PA(12:0/15:0) + Hydrogen Ion + Cytidine triphosphate => Pyrophosphate + CDP-DG(12:0/15:0); enzyme: Phosphatidate cytidylyltransferase (CDS1), Phosphatidate cytidylyltransferase, mitochondrial (TAM41)
2. CDP-DG(12:0/15:0) + Glycerol 3-phosphate => PGP(16:0/16:0) + Hydrogen Ion + Cytidine monophosphate; enzyme: CDP-diacylglycerol--glycerol-3-phosphate 3-phosphatidyltransferase (PGS1)
3. PGP(16:0/16:0) + water => phosphate + PG(16:0/16:0); enzyme: Phosphatidylglycerophosphatase GEP4, mitochondrial (GEP4)
4. PG(16:0/16:0) + CDP-DG(18:1(11Z)/23:1(9Z)) => Cytidine monophosphate + Hydrogen Ion + CL(12:0/15:0/18:1(11Z)/23:1(9Z)); enzyme: Cardiolipin synthase (CRD1)
5. CL(12:0/15:0/18:1(11Z)/23:1(9Z)) => 1-MLCL(0:0/16:0/16:0/16:0); enzyme: Cld1p (N1P9W4)
6. 2-MLCL(16:0/16:0/16:0/0:0) => CL(12:0/15:0/18:1(11Z)/23:1(9Z)); enzyme: Taz1p (N1NWI7)

## Proteins
Probable 1-acyl-sn-glycerol-3-phosphate acyltransferase (SLC1, YDL052C, P33333); Glycerol-3-phosphate O-acyltransferase 1 (GPT1, YBL011W, P32784); Glycerol-3-phosphate O-acyltransferase 2 (GPT2, YKR067W, P36148); Lysophospholipid acyltransferase (ALE1, YOR175C, Q08548); CDP-diacylglycerol--glycerol-3-phosphate 3-phosphatidyltransferase (PGS1, YCL004W, P25578); Phosphatidate cytidylyltransferase (CDS1, YBR029C, P38221); Cardiolipin synthase (CRD1, YDL142C, Q07560); Lipase 5 (TGL5, YOR081C, Q12043); Lipase 4 (TGL4, YKR089C, P36165); Phosphatidylglycerophosphatase GEP4, mitochondrial (GEP4, YHR100C, P38812); Taz1p (N1NWI7); Cld1p (N1P9W4); Mitochondrial distribution and morphology protein 35 (MDM35, YKL053C-A, O60200); Mitochondrial distribution and morphology protein 10 (MDM10, YAL010C, P18409); Maintenance of mitochondrial morphology protein 1 (MMM1, YLL006W, P41800); Mitochondrial distribution and morphology protein 34 (MDM34, YGL219C, P53083); Phosphatidate cytidylyltransferase, mitochondrial (TAM41, YGR046W, P53230); Protein UPS1, mitochondrial (UPS1, YLR193C, Q05776); Lysophosphatidic acid:oleoyl-CoA acyltransferase 1 (LOA1, YPR139C, Q06508); Mitochondrial distribution and morphology protein 12 (MDM12, YOL009C, Q92328)

## Metabolites
Coenzyme A; Glycerol 3-phosphate; Pyrophosphate; LPA(16:0/0:0); Cytidine triphosphate; Palmityl-CoA; Dihydroxyacetone phosphate; Cytidine monophosphate; NADPH; NADP; hexadec-2-enoyl-CoA; palmitoyl-CoA; hydron; water; phosphate; PA(16:0/16:1(9Z)); CL(12:0/15:0/18:1(11Z)/23:1(9Z)); 1-MLCL(0:0/16:0/16:0/16:0); 2-MLCL(16:0/16:0/16:0/0:0); CDP-DG(12:0/15:0); CDP-DG(18:1(11Z)/23:1(9Z)); PA(12:0/15:0); PGP(16:0/16:0); PG(16:0/16:0); Glycerone phosphate